Glyoxylate and dicarboxylate metabolism in Streptococcus sp. HSISB1
Subsystem of 1316409.3 (emmamglass/PATHGENN), a genome-scale metabolic model of Streptococcus sp. HSISB1. It holds 5 reactions and 8 genes.
The model file names no subsystems; reactions are grouped by the subsystem or pathway that their identifiers have in BiGG, VMH, KEGG or MetaCyc, so a group may be only a fragment of its pathway.
Identifiers like rsa:RSal33209_0845 are KEGG genes, often of other species, which seem to stand in for this genome's matching genes.

1. CAT (rxn31381_c), EC 1.11.1.21, 1.11.1.6
   2 H2O2 => 2 H2O + O2  (cytosol)
   Genes: rsa:RSal33209_0845

2. Phosphoglycolate Phosphatase, Glyoxysomal (rxn35247_c), EC 3.1.3.18
   2-Phosphoglycolate + H2O => Glycolate + Phosphate  (cytosol)
   Genes: hho:HydHO_1350 or seps:DP17_1310 or sif:Sinf_1942

3. Glycolate dehydrogenase (NAD) (rxn34300_c), EC 1.1.1.26, 1.1.1.29, 1.1.99.14
   NAD + Glycolate <=> Glyoxalate + NADH + H+  (cytosol)
   Genes: sgg:SGGBAA2069_c08230

4. Formyltetrahydrofolate Hydrolase (rxn32194_c), EC 3.5.1.10
   H2O + 10-Formyltetrahydrofolate <=> Formate + H+ + Tetrahydrofolate  (cytosol)
   Genes: hdl:HALDL1_14705

5. Aminomethyltransferase (rxn19763_c), EC 1.4.4.2, 1.8.1.4, 2.1.2.10
   Glycine + NAD + Tetrahydrofolate <=> NADH + CO2 + NH3 + 5-10-Methylenetetrahydrofolate  (cytosol)
   Genes: now:GBF35_40055 or sga:GALLO_0870